filtered-Reactions.tbl (DriesClose/Validation-PaRMMoSaHN): tetracenomycin C biosynthesis
Organism: an organism or community that the file does not name
3 reactions and 5 genes.

- H+ + Malonyl-CoA → CO2 + Acetyl-CoA in the cytosol. malonyl-CoA carboxy-lyase (acetyl-CoA-forming) (EC 4.1.1.9), encoded by OCPOBL_03330. KEGG R00233; MetaNetX MNXR101412.
- Methylmalonyl-CoA → CO2 + Propionyl-CoA in the cytosol. Methylmalonyl-CoA carboxy-lyase (EC 4.1.1.9), encoded by OCPOBL_03330. KEGG R05373; MetaNetX MNXR109524.
- H+ + L-methylmalonyl-CoA → CO2 + Propionyl-CoA in the cytosol. methylmalonyl-CoA carboxy-lyase (EC 7.2.4.3, 4.1.1.41), encoded by (OCPOBL_03330 or OCPOBL_06145) and (OCPOBL_06160 or OCPOBL_20960 or OCPOBL_20965).

Genes: OCPOBL_03330, OCPOBL_06145, OCPOBL_06160, OCPOBL_20960, OCPOBL_20965